Pentose phosphate pathway in Orientia tsutsugamushi str. Boryong
Subsystem of KBase model GCF_000063545.1, a genome-scale metabolic model of Orientia tsutsugamushi str. Boryong. It holds 9 reactions and 1 gene.
The model file names no subsystems; reactions are grouped by the subsystem or pathway that their identifiers have in BiGG, VMH, KEGG or MetaCyc, so a group may be only a fragment of its pathway.

1. D-arabino-hex-3-ulose-6-phosphate formaldehyde-lyase (D-ribulose-5-phosphate-forming) (rxn03643_c0), EC 4.1.2.43
   D-arabino-6-Phospho-hex-3-ulose → Formaldehyde + D-Ribulose5-phosphate  (cytosol)
   KEGG R05338

2. D-ribose-5-phosphate aldose-ketose-isomerase (rxn00777_c0), EC 5.3.1.6
   ribose-5-phosphate ⇌ D-Ribulose5-phosphate  (cytosol)
   Genes: OTBS_RS03220
   KEGG R01056

3. sedoheptulose-7-phosphate:D-glyceraldehyde-3-phosphate glyceronetransferase (rxn01333_c0), EC 2.2.1.2
   D-fructose-6-phosphate + D-Erythrose4-phosphate → Glyceraldehyde3-phosphate + Sedoheptulose7-phosphate  (cytosol)
   KEGG R08575

4. Sedoheptulose-7-phosphate:D-glyceraldehyde-3-phosphate glycolaldehyde transferase (rxn01200_c0), EC 2.2.1.1
   Glyceraldehyde3-phosphate + Sedoheptulose7-phosphate → ribose-5-phosphate + D-Xylulose5-phosphate  (cytosol)
   KEGG R01641

5. ATP:D-ribose-5-phosphate diphosphotransferase (rxn00770_c0), EC 2.7.6.1
   ATP + ribose-5-phosphate → AMP + H+ + PRPP  (cytosol)
   KEGG R01049

6. D-Xylulose 5-phosphate D-glyceraldehyde-3-phosphate-lyase (adding phosphate; acetyl-phosphate-forming) (rxn01187_c0), EC 4.1.2.22, 4.1.2.9
   Phosphate + D-Xylulose5-phosphate → H2O + Glyceraldehyde3-phosphate + Acetylphosphate  (cytosol)
   KEGG R01621

7. 6-Phospho-D-glucono-1,5-lactone lactonohydrolase (rxn01476_c0), EC 3.1.1.31
   H2O + 6-phospho-D-glucono-1-5-lactone → H+ + 6-Phospho-D-gluconate  (cytosol)
   KEGG R02035

8. 6-Phospho-D-gluconate hydro-lyase(2-dehydro-3-deoxy-6-phospho-D-gluconate-forming) (rxn01477_c0), EC 4.2.1.12
   6-Phospho-D-gluconate → H2O + 2-Keto-3-deoxy-6-phosphogluconate  (cytosol)
   KEGG R02036

9. 2-dehydro-3-deoxy-D-gluconate-6-phosphate D-glyceraldehyde-3-phosphate-lyase (rxn03884_c0), EC 4.1.2.-, 4.1.2.14
   2-Keto-3-deoxy-6-phosphogluconate → Pyruvate + Glyceraldehyde3-phosphate  (cytosol)
   KEGG R05605